One subsystem of BTH_iAH991_w_gprs_copy (wbryant/incognito), a genome-scale metabolic model of Bacteroides thetaiotaomicron VPI-5482: 12 reactions and 15 genes.
The model file names no subsystems; reactions are grouped by the subsystem or pathway that their identifiers have in BiGG, VMH, KEGG or MetaCyc, so a group may be only a fragment of its pathway.

1. N-acetylgalactosamine kinase (6-phosphate)
   ATP(4-) + N-Acetyl-D-galactosamine => H+ + ADP + N-Acetyl-D-galactosamine 6-phosphate  (cytoplasm)

2. N-acetylgalactosamine-6-phosphate amidohydrolase
   H2O + N-Acetyl-D-galactosamine 6-phosphate => Acetate + D-galactosamine-6-phosphate  (cytoplasm)
   Genes: BT_0675 or BT_0676 or BT_3588

3. Galactosamine-6-phosphate deaminase
   H2O + D-galactosamine-6-phosphate => Ammonium + D-Tagatose 6-phosphate  (cytoplasm)

4. N-Acyl-D-glucosamine 2-epimerase, EC 5.1.3.8
   N-Acetyl-D-glucosamine <=> N-Acetyl-D-mannosamine  (cytoplasm)
   Genes: BT_0437 or BT_0453 or BT_3605

5. UDP-N-acetyl-D-glucosamine 2-epimerase (Hydrolysis), EC 3.2.1.183, 5.1.3.14, 5.1.3.7
   H2O + UDP-N-acetyl-D-glucosamine <=> H+ + N-Acetyl-D-mannosamine + UDP  (cytoplasm)
   Genes: BT_0383 or BT_1203 or BT_0601 or BT_2944

6. 2-keto-3-deoxy-d-glycero-d-galacto-9-phosphonononic acid (KDN-9-P) synthase
   H2O + D-Mannose 6-phosphate + Phosphoenolpyruvate => phosphate + 2-keto-3-deoxy-D-glycero-D-galactononic acid 9-phosphate  (cytoplasm)
   Genes: BT_1714

7. 2-keto-3deoxy-D-glycero-D-galactononic acid phosphohydrolase
   H2O + 2-keto-3-deoxy-D-glycero-D-galactononic acid 9-phosphate => phosphate + 2-keto-3-deoxy-D-glycero-D-galactononic acid  (cytoplasm)
   Genes: BT_1713

8. CDPglucose 4,6-hydro-lyase
   CDPglucose => H2O + CDP-4-dehydro-6-deoxy-D-glucose  (cytoplasm)
   Genes: BT_1350

9. hexokinase (D-glucosamine:ATP), EC 2.7.1.1, 2.7.1.8
   ATP(4-) + D-Glucosamine => H+ + ADP + D-Glucosamine 6-phosphate  (cytoplasm)
   Genes: BT_2430

10. hexokinase (D-galactosamine:ATP)
   ATP(4-) + D-Galactosamine => ADP + D-galactosamine-6-phosphate  (cytoplasm)

11. UDP-N-acetylglucosamine 1-carboxyvinyltransferase, EC 2.5.1.7
   UDP-N-acetyl-D-glucosamine + Phosphoenolpyruvate <=> phosphate + UDP-N-acetyl-3-O-(1-carboxyvinyl)-D-glucosamine  (cytoplasm)
   Genes: BT_2005

12. UDP-glucosamine diphosphorylase
   H+ + UTP + D-Glucosamine 1-phosphate => Diphosphate + UDP-glucosamine  (cytoplasm)

Subsystem: Aminosugar metabolism